Pyrimidine metabolism - Myroides sp. ZB35
KEGG pathway myz00240
Organism: Myroides sp. ZB35 (Prokaryotes > Bacteria > Bacteroidota > Myroides)
Genes are placed on KEGG's reference pathway by orthology. The organism may not use every step.
Class: Metabolism > Nucleotide metabolism

Pyrimidine ribonucleotide biosynthesis, UMP => UDP/UTP,CDP/CTP (module M00052, complete in this genome)
Step 1: UMP <=> UDP. ATP + UMP <=> ADP + UDP (R00158, EC 2.7.4.22). Catalysed by uridylate kinase: BK054_07920.
Step 2: UDP <=> UTP. ATP + UDP <=> ADP + UTP (R00156, EC 2.7.4.6). Catalysed by nucleoside-diphosphate kinase: BK054_00815.
Step 3: UTP => CTP. ATP + UTP + Ammonia <=> ADP + Orthophosphate + CTP (R00571, EC 6.3.4.2). Catalysed by CTP synthase: BK054_14900. Alternatively: ATP + UTP + L-Glutamine + H2O <=> ADP + Orthophosphate + CTP + L-Glutamate (R00573, EC 6.3.4.2). Catalysed by CTP synthase: BK054_14900.
Step 4: CTP <=> CDP. ATP + CDP <=> ADP + CTP (R00570, EC 2.7.4.6). Catalysed by nucleoside-diphosphate kinase: BK054_00815.

Deoxyribonucleotide biosynthesis, ADP/GDP/CDP/UDP => dATP/dGTP/dCTP/dUTP (module M00053, complete in this genome)
Step 1: ADP => dADP. dADP + Thioredoxin disulfide + H2O <=> Thioredoxin + ADP (R02017, EC 1.17.4.1). Catalysed by ribonucleoside-diphosphate reductase alpha chain: BK054_05560, BK054_07785; ribonucleoside-diphosphate reductase beta chain: BK054_05565, BK054_07780.
Step 2: dADP => dATP. ATP + dADP <=> ADP + dATP (R01137, EC 2.7.4.6). Catalysed by nucleoside-diphosphate kinase: BK054_00815.
Step 3: New starting compound: GDP => dGDP. dGDP + Thioredoxin disulfide + H2O <=> GDP + Thioredoxin (R02019, EC 1.17.4.1). Catalysed by ribonucleoside-diphosphate reductase alpha chain: BK054_05560, BK054_07785; ribonucleoside-diphosphate reductase beta chain: BK054_05565, BK054_07780.
Step 4: dGDP => dGTP. ATP + dGDP <=> ADP + dGTP (R01857, EC 2.7.4.6). Catalysed by nucleoside-diphosphate kinase: BK054_00815.
Step 5: New starting compound: CDP => dCDP. dCDP + Thioredoxin disulfide + H2O <=> Thioredoxin + CDP (R02024, EC 1.17.4.1). Catalysed by ribonucleoside-diphosphate reductase alpha chain: BK054_05560, BK054_07785; ribonucleoside-diphosphate reductase beta chain: BK054_05565, BK054_07780.
Step 6: dCDP <=> dCTP. ATP + dCDP <=> ADP + dCTP (R02326, EC 2.7.4.6). Catalysed by nucleoside-diphosphate kinase: BK054_00815.
Step 7: New starting compound: UDP => dUDP. dUDP + Thioredoxin disulfide + H2O <=> Thioredoxin + UDP (R02018, EC 1.17.4.1). Catalysed by ribonucleoside-diphosphate reductase alpha chain: BK054_05560, BK054_07785; ribonucleoside-diphosphate reductase beta chain: BK054_05565, BK054_07780.
Step 8: dUDP <=> dUTP. ATP + dUDP <=> ADP + dUTP (R02331, EC 2.7.4.6). Catalysed by nucleoside-diphosphate kinase: BK054_00815.

De novo pyrimidine biosynthesis, glutamine (+ PRPP) => UMP (module M00051, partly present)
Step 1: L-Glutamine => Carbamoyl phosphate. 2 ATP + L-Glutamine + HCO3- + H2O <=> 2 ADP + Orthophosphate + L-Glutamate + Carbamoyl phosphate (R00575, EC 6.3.5.5). Catalysed by carbamoyl-phosphate synthase large subunit: BK054_10030; carbamoyl-phosphate synthase small subunit: BK054_02395.
Step 2: Carbamoyl phosphate => N-Carbamoyl-L-aspartate. Carbamoyl phosphate + L-Aspartate <=> Orthophosphate + N-Carbamoyl-L-aspartate (R01397, EC 2.1.3.2). Catalysed by aspartate carbamoyltransferase catalytic subunit: BK054_16765.
Step 3: N-Carbamoyl-L-aspartate <=> (S)-Dihydroorotate. (S)-Dihydroorotate + H2O <=> N-Carbamoyl-L-aspartate (R01993, EC 3.5.2.3). Catalysed by dihydroorotase: BK054_03545, BK054_12925.
Step 4: (S)-Dihydroorotate <=> Orotate. (S)-Dihydroorotate + Quinone <=> Orotate + Hydroquinone (R01868, EC 1.3.5.2). Catalysed by dihydroorotate dehydrogenase: BK054_17555.
Step 5: Orotate + 5-Phospho-alpha-D-ribose 1-diphosphate <=> Orotidine 5'-phosphate. Orotidine 5'-phosphate + Diphosphate <=> Orotate + 5-Phospho-alpha-D-ribose 1-diphosphate (R01870, EC 2.4.2.10). Catalysed by orotate phosphoribosyltransferase: BK054_09240.
Step 6: Orotidine 5'-phosphate => UMP. Orotidine 5'-phosphate <=> UMP + CO2 (R00965, EC 4.1.1.23). Catalysed by orotidine-5'-phosphate decarboxylase: BK054_12425.

Pyrimidine deoxyribonucleotide biosynthesis, UDP => dTTP (module M00938, partly present)
Step 1: UDP => dUDP. Reaction R02018 (BK054_05560, BK054_07785, BK054_05565, BK054_07780), as in step 7 of module M00053.
Step 2: dUDP <=> dUTP. Reaction R02331 (BK054_00815), as in step 8 of module M00053.
Step 3: dUTP => dUMP. dUTP + H2O <=> dUMP + Diphosphate (R02100, EC 3.6.1.23). Catalysed by dUTP diphosphatase: BK054_04900.
Step 4: dUMP => dTMP. dUMP + 5,10-Methylenetetrahydrofolate <=> Dihydrofolate + dTMP (R02101, EC 2.1.1.45). Catalysed by thymidylate synthase: BK054_08665.
Step 5: dTMP => dTDP. Reaction R02094. No gene is listed for this step.
Step 6: dTDP <=> dTTP. ATP + dTDP <=> ADP + dTTP (R02093, EC 2.7.4.6). Catalysed by nucleoside-diphosphate kinase: BK054_00815.

Further reactions
- 3-Oxopropanoate => 3-Hydroxypropanoate. 3-Hydroxypropanoate + NADP+ <=> 3-Oxopropanoate + NADPH + H+ (R09289, EC 1.1.1.-). Catalysed by 3-hydroxy acid dehydrogenase / malonic semialdehyde reductase: BK054_07525.
- Uracil => UMP. UMP + Diphosphate <=> Uracil + 5-Phospho-alpha-D-ribose 1-diphosphate (R00966, EC 2.4.2.9). Catalysed by uracil phosphoribosyltransferase: BK054_05065; pyrimidine operon attenuation protein / uracil phosphoribosyltransferase: BK054_01125, BK054_16770.
- UMP => Uridine. UMP + H2O <=> Uridine + Orthophosphate (R00963, EC 3.1.3.5). Catalysed by 5'/3'-nucleotidase: BK054_07220.
- Uridine => UMP. ATP + Uridine <=> ADP + UMP (R00964, EC 2.7.1.48). Catalysed by uridine kinase: BK054_09170.
- Uridine => UMP. UTP + Uridine <=> UDP + UMP (R00967). Catalysed by uridine kinase: BK054_09170.
- Uridine => UMP. GTP + Uridine <=> GDP + UMP (R00968, EC 2.7.1.48). Catalysed by uridine kinase: BK054_09170.
- Uridine => UMP. ITP + Uridine <=> IDP + UMP (R00970). Catalysed by uridine kinase: BK054_09170.
- Uridine <=> Uracil. Uridine + Orthophosphate <=> Uracil + alpha-D-Ribose 1-phosphate (R01876, EC 2.4.2.3). Catalysed by uridine phosphorylase: BK054_13045.
- Uridine => UMP. dGTP + Uridine <=> dGDP + UMP (R01880). Catalysed by uridine kinase: BK054_09170.
- Uridine => UMP. dTTP + Uridine <=> dTDP + UMP (R02097). Catalysed by uridine kinase: BK054_09170.
- Uridine => UMP. dCTP + Uridine <=> dCDP + UMP (R02327). Catalysed by uridine kinase: BK054_09170.
- Uridine => UMP. dUTP + Uridine <=> dUDP + UMP (R02332). Catalysed by uridine kinase: BK054_09170.
- dUMP => Deoxyuridine. dUMP + H2O <=> Deoxyuridine + Orthophosphate (R02102, EC 3.1.3.5). Catalysed by 5'/3'-nucleotidase: BK054_07220.
- Deoxyuridine => dUMP. ATP + Deoxyuridine <=> ADP + dUMP (R02099, EC 2.7.1.21). Catalysed by thymidine kinase: BK054_06635.
- Deoxyuridine <=> Uracil. Deoxyuridine + Orthophosphate <=> Uracil + 2-Deoxy-D-ribose 1-phosphate (R02484, EC 2.4.2.3). Catalysed by uridine phosphorylase: BK054_13045.
- dTMP => Thymidine. dTMP + H2O <=> Thymidine + Orthophosphate (R01569, EC 3.1.3.5). Catalysed by 5'/3'-nucleotidase: BK054_07220.
- Thymidine => dTMP. ATP + Thymidine <=> ADP + dTMP (R01567, EC 2.7.1.21). Catalysed by thymidine kinase: BK054_06635.
- dTTP => dTMP. dTTP + H2O <=> dTMP + Diphosphate (R11323, EC 3.6.1.-). Catalysed by nucleoside triphosphate pyrophosphatase: BK054_11360.
- UTP => UMP. UTP + H2O <=> UMP + Diphosphate (R00662, EC 3.6.1.-). Catalysed by nucleoside triphosphate pyrophosphatase: BK054_11360.
- CTP => CMP. CTP + H2O <=> CMP + Diphosphate (R00515, EC 3.6.1.-). Catalysed by nucleoside triphosphate pyrophosphatase: BK054_11360.
- Cytidine => CMP. ATP + Cytidine <=> ADP + CMP (R00513, EC 2.7.1.48). Catalysed by uridine kinase: BK054_09170.
- CMP => Cytidine. CMP + H2O <=> Cytidine + Orthophosphate (R00511, EC 3.1.3.5). Catalysed by 5'/3'-nucleotidase: BK054_07220.
- Cytidine => CMP. UTP + Cytidine <=> UDP + CMP (R00516). Catalysed by uridine kinase: BK054_09170.
- CMP <=> CDP. ATP + CMP <=> ADP + CDP (R00512, EC 2.7.4.25). Catalysed by CMP/dCMP kinase: BK054_00965.
- dCMP => dUMP. dCMP + H2O <=> dUMP + Ammonia (R01663, EC 3.5.4.12). Catalysed by dCMP deaminase: BK054_06335.
- dCMP => Deoxycytidine. dCMP + H2O <=> Deoxycytidine + Orthophosphate (R01664, EC 3.1.3.5). Catalysed by 5'/3'-nucleotidase: BK054_07220.
- Deoxycytidine => dCMP. ATP + Deoxycytidine <=> ADP + dCMP (R01666, EC 2.7.1.74). Catalysed by deoxyadenosine/deoxycytidine kinase: BK054_08685.
- dCMP <=> dCDP. ATP + dCMP <=> ADP + dCDP (R01665, EC 2.7.4.25). Catalysed by CMP/dCMP kinase: BK054_00965.
- 2'-Deoxy-5-hydroxymethylcytidine-5'-diphosphate => 2'-Deoxy-5-hydroxymethylcytidine-5'-triphosphate. 2'-Deoxy-5-hydroxymethylcytidine-5'-diphosphate + ATP <=> 2'-Deoxy-5-hydroxymethylcytidine-5'-triphosphate + ADP (R00139, EC 2.7.4.6). Catalysed by nucleoside-diphosphate kinase: BK054_00815.
- Deoxycytidine => Deoxyuridine. Deoxycytidine + H2O <=> Deoxyuridine + Ammonia (R02485, EC 3.5.4.5). Catalysed by cytidine deaminase: BK054_01795, BK054_12770.
- Cytidine => CMP. GTP + Cytidine <=> GDP + CMP (R00517, EC 2.7.1.48). Catalysed by uridine kinase: BK054_09170.
- Cytidine => CMP. dATP + Cytidine <=> dADP + CMP (R01548). Catalysed by uridine kinase: BK054_09170.
- Cytidine => Uridine. Cytidine + H2O <=> Uridine + Ammonia (R01878, EC 3.5.4.5). Catalysed by cytidine deaminase: BK054_01795, BK054_12770.
- Cytidine => CMP. dGTP + Cytidine <=> dGDP + CMP (R02091). Catalysed by uridine kinase: BK054_09170.
- Cytidine => CMP. dCTP + Cytidine <=> dCDP + CMP (R02371). Catalysed by uridine kinase: BK054_09170.
- Cytidine => CMP. dUTP + Cytidine <=> dUDP + CMP (R02372). Catalysed by uridine kinase: BK054_09170.
- 3'-UMP => Uridine. 3'-UMP + H2O <=> Uridine + Orthophosphate (R01877, EC 3.1.3.6). Catalysed by 5'/3'-nucleotidase: BK054_07220.
- 3'-CMP => Cytidine. 3'-CMP + H2O <=> Cytidine + Orthophosphate (R02370, EC 3.1.3.6). Catalysed by 5'/3'-nucleotidase: BK054_07220.

Compounds on the reference map, across all species
UDP; DNA; RNA; CMP; CTP; L-Glutamine; UTP; Urea; beta-Alanine; UMP; Uracil; CDP; 5-Phospho-alpha-D-ribose 1-diphosphate; Carbamoyl phosphate; Thymine; Thymidine; 3-Oxopropanoate; dCMP; Orotate; Uridine; (S)-Dihydroorotate; dTDP; dTMP; dUMP; Cytosine; Malonate; 5,6-Dihydrouracil; N-Carbamoyl-L-aspartate; dCTP; dTTP; dUTP; Cytidine; Deoxyuridine; 2-Deoxy-D-ribose 1-phosphate; dCDP; Barbiturate; Deoxycytidine; 3',5'-Cyclic CMP; 3-Hydroxypropanoate; Orotidine 5'-phosphate; Pseudouridine 5'-phosphate; (R)-3-Amino-2-methylpropanoate; dUDP; 3'-UMP; Carbamate; Pseudouridine; Methylmalonate; 2',3'-Cyclic CMP; 2',3'-Cyclic UMP; 5-Methylcytosine; 3-Ureidopropionate; 5-Hydroxymethyldeoxycytidylate; 5-Methylbarbiturate; 3'-CMP; P1,P4-Bis(5'-uridyl) tetraphosphate; 2'-Deoxy-5-hydroxymethylcytidine-5'-diphosphate; 2'-Deoxy-5-hydroxymethylcytidine-5'-triphosphate; 3-Oxo-3-ureidopropanoate; (Z)-3-Ureidoacrylate peracid; (Z)-3-Peroxyaminoacrylate; Aminoacrylate; Ureidoacrylate; 3-Oxo-3-ureidoisobutyrate; (R)-5,6-Dihydrothymine; (R)-3-Ureidoisobutyrate; 3',5'-Cyclic UMP

Modules complete in this genome
- Pyrimidine ribonucleotide biosynthesis, UMP => UDP/UTP,CDP/CTP (M00052)
- Deoxyribonucleotide biosynthesis, ADP/GDP/CDP/UDP => dATP/dGTP/dCTP/dUTP (M00053)

Related pathways
- Pentose phosphate pathway; Arginine biosynthesis; Alanine, aspartate and glutamate metabolism; Valine, leucine and isoleucine degradation; beta-Alanine metabolism
